Cardiolipin Biosynthesis CL(14:0/18:1(9Z)/18:1(11Z)/18:2(9Z,12Z)) (SMP0083081, PW084099)

Organism: Caenorhabditis elegans
Category: Metabolite Pathway / Metabolic

Summary
Cardiolipin (CL) is an important component of the inner mitochondrial membrane where it constitutes about 20% of the total lipid composition. It is essential for the optimal function of numerous enzymes that are involved in mitochondrial energy metabolism (Wikipedia). Cardiolipin biosynthesis occurs mainly in the mitochondria, but there also exists an alternative synthesis route for CDP-diacylglycerol that takes place in the endoplasmic reticulum. This second route may supplement this pathway. All membrane-localized enzymes are coloured dark green in the image. First, dihydroxyacetone phosphate (or glycerone phosphate) from glycolysis is used by the cytosolic enzyme glycerol-3-phosphate dehydrogenase [NAD(+)] to synthesize sn-glycerol 3-phosphate. Second, the mitochondrial outer membrane enzyme glycerol-3-phosphate acyltransferase esterifies an acyl-group to the sn-1 position of sn-glycerol 3-phosphate to form 1-acyl-sn-glycerol 3-phosphate (lysophosphatidic acid or LPA). Third, the enzyme 1-acyl-sn-glycerol-3-phosphate acyltransferase converts LPA into phosphatidic acid (PA or 1,2-diacyl-sn-glycerol 3-phosphate) by esterifying an acyl-group to the sn-2 position of the glycerol backbone. PA is then transferred to the inner mitochondrial membrane to continue cardiolipin synthesis. Fourth, magnesium-dependent phosphatidate cytidylyltransferase catalyzes the conversion of PA into CDP-diacylglycerol. Fifth, CDP-diacylglycerol--glycerol-3-phosphate 3-phosphatidyltransferase synthesizes phosphatidylglycerophosphate (PGP). Sixth, phosphatidylglycerophosphatase and protein-tyrosine phosphatase dephosphorylates PGP to form phosphatidylglycerol (PG). Last, cardiolipin synthase catalyzes the synthesis of cardiolipin by transferring a phosphatidyl group from a second CDP-diacylglycerol to PG.

Proteins
Probable glycerol-3-phosphate dehydrogenase 2 (gpdh-2, P34517); Probable cardiolipin synthase (CMP-forming) (crls-1, O01916); Uncharacterized protein (F13D11.3, Q19388); CDP-diacylglycerol--glycerol-3-phosphate 3-phosphatidyltransferase (pgs-1, Q9BL79); Phosphatidate cytidylyltransferase (cdgs-1, P53439); Putative 1-acyl-sn-glycerol-3-phosphate acyltransferase acl-1 (acl-1, Q93841); Probable glycerol-3-phosphate acyltransferase, mitochondrial (acl-6, Q22949)

Metabolites
CDP-DG(14:0/18:1(9Z)); CDP-DG(18:1(11Z)/18:2(9Z,12Z)); CL(14:0/18:1(9Z)/18:1(11Z)/18:2(9Z,12Z)); Coenzyme A; Cytidine monophosphate; Cytidine triphosphate; Dihydroxyacetone phosphate; Glycerol 3-phosphate; Hydrogen Ion; LPA(14:0/0:0); NAD; NADH; Oleoyl-CoA; PA(14:0/18:1(9Z)); PG(14:0/18:1(9Z)); PGP(14:0/18:1(9Z)); Phosphate; Pyrophosphate; Tetradecanoyl-CoA; Water

Reactions and transport
1. NADH + Dihydroxyacetone phosphate + Hydrogen Ion => NAD + Glycerol 3-phosphate; enzyme: Glycerol-3-phosphate dehydrogenase [NAD(+)], cytoplasmic (gpdh-2)
2. Tetradecanoyl-CoA + Glycerol 3-phosphate => Coenzyme A + LPA(14:0/0:0); enzyme: Probable glycerol-3-phosphate acyltransferase, mitochondrial (acl-6)
3. Oleoyl-CoA + LPA(14:0/0:0) => Coenzyme A + PA(14:0/18:1(9Z)); enzyme: Putative 1-acyl-sn-glycerol-3-phosphate acyltransferase acl-1 (acl-1)
4. Transport: PA(14:0/18:1(9Z)) [Mitochondrial Outer Membrane] => PA(14:0/18:1(9Z)) [Mitochondrial Inner Membrane]
5. Cytidine triphosphate + PA(14:0/18:1(9Z)) => CDP-DG(14:0/18:1(9Z)) + Pyrophosphate; enzyme: Phosphatidate cytidylyltransferase (cdgs-1); EC 2.7.7.41
6. CDP-DG(14:0/18:1(9Z)) + Glycerol 3-phosphate => Cytidine monophosphate + PGP(14:0/18:1(9Z)); enzyme: CDP-diacylglycerol--glycerol-3-phosphate 3-phosphatidyltransferase (pgs-1); EC 2.7.8.5
7. Water + PGP(14:0/18:1(9Z)) => PG(14:0/18:1(9Z)) + Phosphate; enzyme: Uncharacterized protein (F13D11.3)
8. PG(14:0/18:1(9Z)) + CDP-DG(18:1(11Z)/18:2(9Z,12Z)) => Cytidine monophosphate + CL(14:0/18:1(9Z)/18:1(11Z)/18:2(9Z,12Z)); enzyme: Probable cardiolipin synthase (CMP-forming) (crls-1)

Linked pathways
Glycolysis via Dihydroxyacetone phosphate

References
PMID 22409430, PMID 28978773, PMID 26121959, PMID 7906398, PMID 9851916, PMID 24449268